Tyrosine metabolism in Homo sapiens
Subsystem of Generic genome-scale metabolic model of Homo sapiens (lalith747/se23ucab012-imat-metabolic-pipeline), a genome-scale metabolic model of Homo sapiens. It holds 77 reactions and 50 genes.

1. Tyrosinase, EC 1.14.18.-
   5,6-dihydroxyindole-2-carboxylate → Melanin  (cytosol)
   Genes: TYRP1
   Evidence: PMID 9434945

2. Steryl-Sulfatase, EC 3.1.6.2
   3,3-diiodo-L-thyronine-4-O-sulfate + H2O ⇌ 3,3-diiodo-L-thyronine + H+ + sulfate  (Golgi apparatus)
   Genes: STS
   Evidence: PMID 11861502, 2765556, 3988241, 7263841, 8767510

3. Steryl-Sulfatase, EC 3.1.6.2
   3,5-diiodo-L-thyronine-4-O-sulfate + H2O ⇌ 3,5-diiodo-L-thyronine + H+ + sulfate  (Golgi apparatus)
   Genes: STS
   Evidence: PMID 11861502, 2765556, 3988241, 7263841, 8767510

4. Steryl-Sulfatase, EC 3.1.6.2
   3-monoiodo-L-thyronine-4-O-sulfate + H2O ⇌ 3-monoiodo-L-thyronine + H+ + sulfate  (Golgi apparatus)
   Genes: STS
   Evidence: PMID 11861502, 2765556, 3988241, 7263841, 8767510

5. Steryl-Sulfatase, EC 3.1.6.2
   3,3-diiodo-L-thyronine-4-O-sulfate + H2O ⇌ 3,3-diiodo-L-thyronine + H+ + sulfate  (endoplasmic reticulum)
   Genes: STS
   Evidence: PMID 11861502, 2765556, 3988241, 7263841, 8767510

6. Steryl-Sulfatase, EC 3.1.6.2
   3,5-diiodo-L-thyronine-4-O-sulfate + H2O ⇌ 3,5-diiodo-L-thyronine + H+ + sulfate  (endoplasmic reticulum)
   Genes: STS
   Evidence: PMID 11861502, 2765556, 3988241, 7263841, 8767510

7. Steryl-Sulfatase, EC 3.1.6.2
   3-monoiodo-L-thyronine-4-O-sulfate + H2O ⇌ 3-monoiodo-L-thyronine + H+ + sulfate  (endoplasmic reticulum)
   Genes: STS
   Evidence: PMID 11861502, 2765556, 3988241, 7263841, 8767510

8. Glucuronosyltransferase, EC 2.4.1.17
   UDP-glucuronate + 3,5,3,5-Tetraiodothyroacetate → H+ + UDP + 3,5,3,5-Tetraiodothyroacetate-Beta-D-Glucuronoside  (cytosol)
   Genes: UGT1A1
   Evidence: PMID 3090812, 7364927, 8070342, 9633995

9. Glucuronosyltransferase, EC 2.4.1.17
   UDP-glucuronate + 3,5,3,5-Tetraiodothyroacetate → H+ + UDP + 3,5,3,5-Tetraiodothyroacetate-Beta-D-Glucuronoside  (endoplasmic reticulum)
   Genes: UGT2B10 or UGT2B28 or UGT2B4 or UGT1A6 or UGT2B7 or UGT2B15 or UGT2B17 or UGT2B11 or UGT1A5 or UGT1A9 or UGT1A1 or UGT1A10 or UGT1A3 or UGT1A7 or UGT1A4
   Evidence: PMID 3090812, 7364927, 8070342, 9633995

10. Glucuronosyltransferase, EC 2.4.1.17
   UDP-glucuronate + 3,3,5-Triiodothyroacetate → H+ + UDP + 3,3,5-Triiodothyroacetate-Beta-D-Glucuronoside  (cytosol)
   Genes: UGT1A1
   Evidence: PMID 2229315, 8070342, 9633995

11. Glucuronosyltransferase, EC 2.4.1.17
   UDP-glucuronate + 3,3,5-Triiodothyroacetate → H+ + UDP + 3,3,5-Triiodothyroacetate-Beta-D-Glucuronoside  (endoplasmic reticulum)
   Genes: UGT2B10 or UGT2B28 or UGT2B4 or UGT1A6 or UGT2B7 or UGT2B15 or UGT2B17 or UGT2B11 or UGT1A5 or UGT1A9 or UGT1A1 or UGT1A10 or UGT1A3 or UGT1A7 or UGT1A4
   Evidence: PMID 2229315, 8070342, 9633995

12. Glucuronosyltransferase, EC 2.4.1.17
   UDP-glucuronate + 3,5,3-Triiodothyroacetate → H+ + UDP + 3,5,3-Triiodothyroacetate-Beta-D-Glucuronoside  (cytosol)
   Genes: UGT1A1
   Evidence: PMID 2229315, 8070342, 9633995

13. Glucuronosyltransferase, EC 2.4.1.17
   UDP-glucuronate + 3,5,3-Triiodothyroacetate → H+ + UDP + 3,5,3-Triiodothyroacetate-Beta-D-Glucuronoside  (endoplasmic reticulum)
   Genes: UGT2B10 or UGT2B28 or UGT2B4 or UGT1A6 or UGT2B7 or UGT2B15 or UGT2B17 or UGT2B11 or UGT1A5 or UGT1A9 or UGT1A1 or UGT1A10 or UGT1A3 or UGT1A7 or UGT1A4
   Evidence: PMID 2229315, 8070342, 9633995

14. Glucuronosyltransferase, EC 2.4.1.17
   UDP-glucuronate + 3,5-Diiodothyroacetate → H+ + UDP + 3,5-Diiodothyroacetate-Beta-D-Glucuronoside  (cytosol)
   Genes: UGT1A1
   Evidence: PMID 2627761, 7410532, 8070342, 9633995

15. Glucuronosyltransferase, EC 2.4.1.17
   UDP-glucuronate + 3,5-Diiodothyroacetate → H+ + UDP + 3,5-Diiodothyroacetate-Beta-D-Glucuronoside  (endoplasmic reticulum)
   Genes: UGT2B10 or UGT2B28 or UGT2B4 or UGT1A6 or UGT2B7 or UGT2B15 or UGT2B17 or UGT2B11 or UGT1A5 or UGT1A9 or UGT1A1 or UGT1A10 or UGT1A3 or UGT1A7 or UGT1A4
   Evidence: PMID 2627761, 7410532, 8070342, 9633995

16. Glutathione Transferase, EC 2.5.1.18
   GSH + L-dopaquinone ⇌ 5-S-glutathionyl-L-dopa  (peroxisome)
   Genes: GSTK1
   Evidence: PMID 10903891

17. Glutathione Transferase, EC 2.5.1.18
   adrenochrome + GSH ⇌ 5-S-glutathionyl-adrenochrome hydroquinone  (peroxisome)
   Genes: GSTK1
   Evidence: PMID 9038184, 9164836

18. Glutathione Transferase, EC 2.5.1.18
   GSH + noradrenochrome ⇌ 5-S-glutathionyl-noradrenochrome hydroquinone  (peroxisome)
   Genes: GSTK1
   Evidence: PMID 9038184, 9164836

19. Glutathione Transferase, EC 2.5.1.18
   GSH + L-dopachrome ⇌ 5-S-glutathionyl-dopachrome hydroquinone  (peroxisome)
   Genes: GSTK1
   Evidence: PMID 10903891

20. Peroxidase, EC 1.11.1.7
   dopamine + H2O2 → dopamine-O-quinone + 2 H2O  (lysosome)
   Genes: MPO
   Evidence: PMID 9164836

21. Peroxidase, EC 1.11.1.7
   dopamine + H2O2 → dopamine-O-quinone + 2 H2O  (peroxisome)
   Evidence: PMID 9164836

22. Glutathione Transferase, EC 2.5.1.18
   dopamine-O-quinone + GSH ⇌ 5-S-glutathionyl-dopamine  (peroxisome)
   Genes: GSTK1
   Evidence: PMID 10903891, 9164836

23. Tyrosinase, EC 1.14.18.1
   hordenine + O2 → H2O + N,N-dimethyldopaminequinone  (Golgi apparatus)
   Genes: TYR
   Evidence: PMID 10620346

24. Tyrosinase, EC 1.14.18.1
   hordenine + O2 → H2O + N,N-dimethyldopaminequinone  (lysosome)
   Genes: TYR
   Evidence: PMID 10620346

25. Methionine Synthase, EC 2.1.1.13
   noradrenaline → 5 H+ + noradrenochrome  (endoplasmic reticulum)

26. L-phenylalanine carboxy-lyase (phenylethylamine-forming), EC 4.1.1.28
   H+ + phenylalanine → CO2 + phenethylamine  (cytosol)
   Genes: DDC

27. Phenethylamine:oxygen oxidoreductase (deaminating), EC 1.4.3.4, 1.4.3.21
   H2O + O2 + phenethylamine → H+ + H2O2 + NH3 + phenylacetaldehyde  (cytosol)
   Genes: AOC1 or MAOB or AOC3 or AOC2 or MAOA

28. Phenylacetaldehyde:NAD+ oxidoreductase, EC 1.2.1.5, 1.2.1.39
   H2O + NAD+ + phenylacetaldehyde → 2 H+ + NADH + phenylacetate  (cytosol)
   Genes: ALDH3B1 or ALDH3A1 or ALDH3B2
   Evidence: PMID 15230339

29. Aldehyde:NADP+ oxidoreductase, EC 1.2.1.5
   2 H+ + NADPH + phenylacetate ⇌ H2O + NADP+ + phenylacetaldehyde  (cytosol)
   Genes: ALDH3B1 or ALDH3A1 or ALDH3B2
   Evidence: PMID 17379813, 18621017

30. Formation of Tyraminium
   H+ + NADPH + O2 + phenethylamine → H2O + NADP+ + tyramine  (cytosol)
   Evidence: PMID 23683503

31. aryl sulfotransferase (PAPS), EC 2.8.2.1
   PAPS + tyramine → H+ + PAP + tyramine-O-sulfate  (cytosol)
   Genes: SULT1A1 or SULT1A2 or SULT1A4 or SULT1A3

32. Formation of Dopamine
   H+ + NADPH + O2 + tyramine → dopamine + H2O + NADP+  (cytosol)
   Evidence: PMID 23683503

33. aryl sulfotransferase (dopamine), EC 2.8.2.1
   dopamine + PAPS → dopamine-3-O-sulfate + H+ + PAP  (cytosol)
   Genes: SULT1A1 or SULT1A2 or SULT1A4 or SULT1A3

34. Dopamine 4-O-Sulfotransferase, EC 2.8.2.1
   dopamine + PAPS → H+ + PAP + Dopamine 4-O-Sulphate  (cytosol)
   Genes: SULT1A1 or SULT1A3
   Evidence: PMID 23683503

35. Dopamine 4-O-Glucuronidation, EC 2.4.1.17
   dopamine + UDP-glucuronate → H+ + UDP + Dopamine-4-O-Glucuronide  (cytosol)
   Evidence: PMID 19116261

36. Dopamine 3-O-Glucuronidation, EC 2.4.1.17
   dopamine + UDP-glucuronate → H+ + UDP + Dopamine-3-O-Glucuronide  (cytosol)
   Evidence: PMID 23683503

37. Tyrosinase: Dopamine Oxidation, EC 1.14.18.1
   2 dopamine + O2 → 2 dopamine-O-quinone + 2 H2O  (cytosol)
   Genes: TYR
   Evidence: PMID 10563835

38. Dopamine-O-Quinone Oxidase
   dopamine-O-quinone + H2O2 → H2O + 6-Hydroxydopamine-Quinone  (cytosol)
   Evidence: PMID 10563835

39. Dopamine-O-Quinone Cysteine Addition
   cysteine + dopamine-O-quinone → 5-S-Cysteinyldopamine  (cytosol)
   Evidence: PMID 14985818, 9952424

40. homogentisate hydroxylation, EC 4.1.1.-
   homogentisate + NADPH + O2 → CO2 + gentisate aldehyde + H2O + NADP+  (cytosol)

41. Gentisate aldehyde:NAD+ oxidoreductase, EC 1.2.1.29
   gentisate aldehyde + H2O + NAD+ → 2,5-dihydroxybenzoate + 2 H+ + NADH  (cytosol)
   Genes: AOX1
   Evidence: PMID 11569919, 16143537

42. aldehyde oxidase (gentisate aldehyde), EC 1.2.3.1
   gentisate aldehyde + H2O + O2 → 2,5-dihydroxybenzoate + H+ + H2O2  (cytosol)
   Genes: AOX1
   Evidence: PMID 11569919, 16143537

43. NADPH:oxygen oxidoreductase, EC 1.11.1.-, 1.6.3.1
   H+ + NADPH + O2 → H2O2 + NADP+  (cytosol)
   Genes: DUOX1 or DUOX2

44. sulfotransferase (noradrenaline), EC 2.8.2.1
   noradrenaline + PAPS → H+ + norepinephrine sulfate + PAP  (cytosol)
   Genes: SULT1A3

45. methylamine:oxygen oxidoreductase (deaminating) (copper-containing), EC 1.4.3.21, 1.4.3.22
   H2O + methylamine + O2 → formaldehyde + H+ + H2O2 + NH3  (cytosol)
   Genes: AOC1 or AOC3 or AOC2
   Evidence: PMID 11136547, 14715500, 9131641

46. S-(hydroxymethyl)glutathione formaldehyde-lyase (glutathione-forming), EC 4.4.1.22
   formaldehyde + GSH ⇌ hydroxymethylglutathione  (cytosol)

47. alcohol dehydrogenase (formaldehyde), EC 1.1.1.1
   formaldehyde + GSH + NAD+ ⇌ formylglutathione + H+ + NADH  (cytosol)
   Genes: ADHFE1 or ADH6 or ADH1A or ADH7 or ADH5 or ADH1C

48. aryl sulfotransferase (PAPS), EC 2.8.2.1
   PAPS + triiodothyronine → 3,5,3-triiodothyronine-4-sulfate + H+ + PAP  (cytosol)
   Genes: SULT1A1 or SULT1A2 or SULT1A4 or SULT1A3

49. L-tyrosine,tetrahydrobiopterin:oxygen oxidoreductase(3-hydroxylating), EC 1.14.16.2
   O2 + tetrahydrobiopterin + tyrosine → 4alpha-hydroxytetrahydrobiopterin + L-dopa  (cytosol)
   Genes: TH

50. 3,4-dihydroxy-L-phenylalanine:oxygen oxidoreductase, EC 1.14.18.1
   2 L-dopa + O2 → 2 H2O + 2 L-dopaquinone  (cytosol)
   Genes: TYR

51. 1,2-benzenediol:oxygen oxidoreductase, EC 1.14.18.1
   O2 + 2 tyrosine → 2 L-dopa  (cytosol)
   Genes: TYR

52. tyrosinase (4-coumarate), EC 1.14.18.1
   2 4-coumarate + O2 → 2 caffeate  (cytosol)

53. Acetylation of Tyrosine, EC 2.3.1.1
   acetyl-CoA + tyrosine → CoA + H+ + N-Acetyl-Tyrosine  (mitochondria)
   Evidence: PMID 7705801, 2507878, 11005799

54. Alternative Route for Formation of Succinylacetone, from Fumarylacetoacetate
   fumarylacetoacetate + H+ + NADH → NAD+ + Succinyl-Acetoacetate  (cytosol)
   Evidence: PMID 270706, 8790725, 12052898, 16448836, 7246125, 8776026

55. Alternative Route for Formation of Succinylacetone, from Succinyl-Acetoacetate
   H+ + Succinyl-Acetoacetate → CO2 + Succinylacetone  (cytosol)
   Evidence: PMID 270706, 8790725, 12052898, 16448836, 7246125, 8776026

56. Alternative Route for Formation of Succinylacetone, from Maleylacetoacetate
   4-maleylacetoacetate + H+ + NADH → NAD+ + Succinyl-Acetoacetate  (cytosol)
   Evidence: PMID 270706, 8790725, 12052898, 16448836, 7246125, 8776026

57. Formation of vanilpyruvic acid from Vanilalanine, EC 2.6.1.2
   3-O-methyldopa + AKG ⇌ glutamate + vanilpyruvic acid  (cytosol)
   Genes: GPT2 or GPT

58. Formation of Vanil-Lactate
   H+ + NADH + vanilpyruvic acid ⇌ NAD+ + Vanil-Lactate  (cytosol)

59. Acetylation of 3-Methoxy-Tyrosine
   3-O-methyldopa + acetyl-CoA → CoA + H+ + N-Acetylvanilalanine  (mitochondria)

60. 3, 4-Dihydroxyphenylethanol:NADP+ Reductase, EC 1.1.1.2
   3,4-dihydroxyphenylacetaldehyde + H+ + NADPH → NADP+ + 3,4-Dihydroxyphenylethanol  (cytosol)
   Genes: AKR1A1
   Evidence: PMID 10797558

61. Gamma-Glutamyltransferase, EC 2.3.2.2
   5-S-glutathionyl-L-dopa + H2O ⇌ glutamate + 5-S-Cysteinylglycine Dopa  (extracellular)
   Genes: GGT5
   Evidence: PMID 9195564

62. Cysteinylglycine Dipeptidase
   H2O + 5-S-Cysteinylglycine Dopa → 5-S-cysteinyldopa + glycine  (extracellular)
   Evidence: PMID 9195564

63. L-dopachrome reduction
   H+ + L-dopachrome + NADH ⇌ 2-carboxy-2,3-dihydro-5,6-dihydroxyindole + NAD+  (cytosol)
   Evidence: PMID 11744399

64. tyrosinase (2-carboxy-2,3-dihydro-5,6-dihydroxyindole), EC 1.14.18.1
   2 2-carboxy-2,3-dihydro-5,6-dihydroxyindole + O2 → 2 H2O + 2 L-dopachrome  (cytosol)
   Genes: TYR

65. L-Dopachrome Decarboxylation
   H+ + L-dopachrome → CO2 + 5,6-dihydroxyindole  (cytosol)
   Evidence: PMID 23683503

66. Tyrosinase: 5, 6-Dihydroxyindole Oxygen Oxidoreductase, EC 1.14.18.1
   2 5,6-dihydroxyindole + O2 → 2 H2O + 2 indole-5,6-quinone  (cytosol)
   Genes: TYR
   Evidence: PMID 24548101

67. 5,6-dihydroxyindole-2-carboxylate to eumelanin conversion
   5,6-dihydroxyindole-2-carboxylate + O2 + indole-5,6-quinone → H2O + eumelanin  (cytosol)

68. Phenylacetaldehyde:NAD+ oxidoreductase, EC 1.2.1.5, 1.2.1.39
   H2O + NAD+ + phenylacetaldehyde → 2 H+ + NADH + phenylacetate  (mitochondria)
   Genes: ALDH3B1 or ALDH3A1 or ALDH3B2
   Evidence: PMID 15230339

69. Aldehyde:NADP+ oxidoreductase, EC 1.2.1.5
   2 H+ + NADPH + phenylacetate ⇌ H2O + NADP+ + phenylacetaldehyde  (mitochondria)
   Genes: ALDH3B1 or ALDH3A1 or ALDH3B2
   Evidence: PMID 17379813, 18621017

70. thyroid peroxidase (iodine), EC 1.11.1.8
   iodine + tyrosine → 3-iodo-L-tyrosine + H+ + iodide  (cytosol)
   Genes: TPO

71. thyroid peroxidase (3-iodo-L-tyrosine), EC 1.11.1.8
   3-iodo-L-tyrosine + iodine → 3,5-diiodo-L-tyrosine + H+ + iodide  (cytosol)
   Genes: TPO

72. iodide:hydrogen-peroxide oxidoreductase, EC 1.11.1.8
   2 H+ + H2O2 + 2 iodide → 2 H2O + iodine  (cytosol)
   Genes: TPO

73. Leukoaminochrome Autoxidation
   leukoaminochrome + O2 → H2O2 + 2,3-Dihydro-1H-Indole-5,6-Dione  (cytosol)
   Evidence: PMID 22966478

74. Dt-Diaphorase: NADP Quinone Oxireductase, EC 1.6.5.2
   H+ + 2,3-Dihydro-1H-Indole-5,6-Dione + NADPH → leukoaminochrome + NADP+  (cytosol)
   Genes: NQO1
   Evidence: PMID 22966478

75. Dt-Diaphorase: NAD Quinone Oxireductase, EC 1.6.5.2
   H+ + 2,3-Dihydro-1H-Indole-5,6-Dione + NADH → leukoaminochrome + NAD+  (cytosol)
   Genes: NQO1
   Evidence: PMID 22966478

76. aminochrome tautomerisation to 5,6-dihydroxyindole
   2,3-Dihydro-1H-Indole-5,6-Dione → 5,6-dihydroxyindole  (cytosol)
   Evidence: PMID 17395592
   Note: Non-enzymatic rearrangement of aminochrome (dopaminochrome) to 5,6-dihydroxyindole (PMID:17395592); RHEA:70199 is catalysed only by an insect enzyme (Drosophila yellow-h).

77. 2, 3-Dihydro-1H-Indole-5, 6-Dione Glutathione Conjugation, EC 2.5.1.18
   GSH + 2,3-Dihydro-1H-Indole-5,6-Dione ⇌ 5-S-glutathionyl-aminochrome reduced  (cytosol)
   Genes: GSTM2
   Evidence: PMID 24548101

Genes: TYRP1, STS, UGT1A1, UGT2B10, UGT2B28, UGT2B4, UGT1A6, UGT2B7, UGT2B15, UGT2B17, UGT2B11, UGT1A5, UGT1A9, UGT1A10, UGT1A3, UGT1A7, UGT1A4, GSTK1, MPO, TYR, DDC, AOC1, MAOB, AOC3, AOC2, MAOA, ALDH3B1, ALDH3A1, ALDH3B2, AOX1, TPO, SULT1A1, SULT1A2, SULT1A4, SULT1A3, DUOX1, DUOX2, ADHFE1, ADH6, ADH1A, ADH7, ADH5, ADH1C, TH, GPT2, GPT, AKR1A1, GGT5, NQO1, GSTM2